One subsystem of AGORA2 Staphylococcus aureus B40723, a genome-scale metabolic model of Staphylococcus aureus B40723, version 2.01: 9 reactions and 8 genes.

1. acetyl-CoA C-acyltransferase (butanoyl-CoA) (r), EC 2.3.1.16
   Acetyl-CoA + Butanoyl-CoA <=> 3-Oxohexanoyl-CoA + Coenzyme A  (cytosol)
   Genes: (U1G_RS11165 or U1G_RS04935 or U1G_RS05535) or (U1G_RS05535 or U1G_RS11165)
   MetaNetX MNXR343

2. acetyl-CoA C-acyltransferase (hexanoyl-CoA) (r), EC 2.3.1.16
   Acetyl-CoA + Hexanoyl-CoA (n-C6:0CoA) <=> 3-Oxooctanoyl-CoA + Coenzyme A  (cytosol)
   Genes: U1G_RS04935 or U1G_RS11165 or U1G_RS05535
   MetaNetX MNXR344

3. acetyl-CoA C-acyltransferase (octanoyl-CoA) (r), EC 2.3.1.16
   Acetyl-CoA + Octanoyl-CoA (n-C8:0CoA) <=> 3-Oxodecanoyl-CoA + Coenzyme A  (cytosol)
   Genes: U1G_RS05535 or U1G_RS11165 or U1G_RS04935
   MetaNetX MNXR345

4. acetyl-CoA C-acyltransferase (decanoyl-CoA) (r), EC 2.3.1.16
   Acetyl-CoA + Decanoyl-CoA (n-C10:0CoA) <=> 3-Oxododecanoyl-CoA + Coenzyme A  (cytosol)
   Genes: U1G_RS04935 or U1G_RS11165 or U1G_RS05535
   MetaNetX MNXR346

5. acetyl-CoA C-acyltransferase (dodecanoyl-CoA) (r), EC 2.3.1.16
   Acetyl-CoA + Dodecanoyl-CoA (n-C12:0CoA) <=> 3-Oxotetradecanoyl-CoA + Coenzyme A  (cytosol)
   Genes: U1G_RS05535 or U1G_RS11165 or U1G_RS04935
   MetaNetX MNXR347

6. acetyl-CoA C-acyltransferase (tetradecanoyl-CoA) (r), EC 2.3.1.16
   Acetyl-CoA + Tetradecanoyl-CoA (n-C14:0CoA) <=> 3-oxopalmitoyl-CoA(4-) + Coenzyme A  (cytosol)
   Genes: U1G_RS04935 or U1G_RS11165 or U1G_RS05535
   MetaNetX MNXR348

7. Acetyl Coenzyme A Carboxylase, EC 6.4.1.2
   Acetyl-CoA + ATP + Bicarbonate => ADP + proton + Malonyl-CoA + hydrogenphosphate  (cytosol)
   Genes: U1G_RS16120 or U1G_RS16125
   Rhea 11311; KEGG R00742; MetaNetX MNXR95219

8. Malonyl Coenzyme A-Acp Transacylase, EC 2.3.1.85
   acyl carrier protein + Malonyl-CoA <=> Coenzyme A + Malonyl-[acyl-carrier protein]  (cytosol)
   Genes: U1G_RS14275
   MetaNetX MNXR35619

9. Acetyl Coenzyme A Acp Transacylase, EC 2.3.1.38
   acyl carrier protein + Acetyl-CoA <=> Acetyl-ACP + Coenzyme A  (cytosol)
   Genes: U1G_RS13065 and U1G_RS13060
   MetaNetX MNXR35617

Subsystem: Fatty acid oxidation